One subsystem of Serinicoccus-marinus (paromita98/RECONSTRUCTION-OF-GENOME-SCALE-METABOLIC-MODEL), a genome-scale metabolic model of Serinicoccus marinus: 33 reactions and 1 gene.

1. Butanoate:CoA ligase (AMP-forming), EC 6.2.1.3
   ATP + CoA + Butyrate => PPi + H+ + AMP + Butyryl-CoA  (cytosol)
   Genes: NZ_CP043808_1_2898746_2900320

2. Palmitate:CoA ligase (AMP-forming), EC 6.2.1.3
   ATP + CoA + Palmitate => PPi + H+ + AMP + Palmitoyl-CoA  (cytosol)
   Genes: NZ_CP043808_1_2898746_2900320

3. FACOAL140(ISO), EC 6.2.1.3
   ATP + CoA + fa1 => PPi + AMP + fa1coa  (cytosol)
   Genes: NZ_CP043808_1_2898746_2900320

4. FACOAL150(anteiso), EC 6.2.1.3
   ATP + CoA + fa4 => PPi + AMP + fa4coa  (cytosol)
   Genes: NZ_CP043808_1_2898746_2900320

5. FACOAL150(ISO), EC 6.2.1.3
   ATP + CoA + fa3 => PPi + AMP + fa3coa  (cytosol)
   Genes: NZ_CP043808_1_2898746_2900320

6. FACOAL160(ISO), EC 6.2.1.3
   ATP + CoA + fa6 => PPi + AMP + fa6coa  (cytosol)
   Genes: NZ_CP043808_1_2898746_2900320

7. FACOAL170(anteiso), EC 6.2.1.3
   ATP + CoA + fa12 => PPi + AMP + fa12coa  (cytosol)
   Genes: NZ_CP043808_1_2898746_2900320

8. FACOAL170(ISO), EC 6.2.1.3
   ATP + CoA + fa11 => PPi + AMP + fa11coa  (cytosol)
   Genes: NZ_CP043808_1_2898746_2900320

9. acyl-coenzyme A ligase, EC 6.2.1.3
   ATP + CoA + Myristic acid => PPi + H+ + AMP + Myristoyl-CoA  (cytosol)
   Genes: NZ_CP043808_1_2898746_2900320

10. fatty-acid-CoA ligase (decanoate transport via vectoral Co-A coupling), EC 6.2.1.3
   ATP [cytosol] + CoA [cytosol] + H+ [extracellular space] + Decanoate [extracellular space] => PPi [cytosol] + 2 H+ [cytosol] + AMP [cytosol] + Decanoyl-CoA [cytosol]
   Genes: NZ_CP043808_1_2898746_2900320

11. fatty-acid-CoA ligase (dodecanoate transport via vectoral Co-A coupling), EC 6.2.1.3
   ATP [cytosol] + CoA [cytosol] + H+ [extracellular space] + ddca [extracellular space] => PPi [cytosol] + 2 H+ [cytosol] + AMP [cytosol] + Lauroyl-CoA [cytosol]
   Genes: NZ_CP043808_1_2898746_2900320

12. fatty-acid-CoA ligase (tetradecanoate transport via vectoral Co-A coupling), EC 6.2.1.3
   ATP [cytosol] + CoA [cytosol] + H+ [extracellular space] + Myristic acid [extracellular space] => PPi [cytosol] + 2 H+ [cytosol] + AMP [cytosol] + Myristoyl-CoA [cytosol]
   Genes: NZ_CP043808_1_2898746_2900320

13. fatty-acid-CoA ligase (tetradecenoate transport via vectoral Co-A coupling), EC 6.2.1.3
   ATP [cytosol] + CoA [cytosol] + H+ [extracellular space] + tetradecenoate [extracellular space] => PPi [cytosol] + H+ [cytosol] + AMP [cytosol] + Tetradecenoyl-CoA [cytosol]
   Genes: NZ_CP043808_1_2898746_2900320

14. fatty-acid-CoA ligase (hexadecanoate transport via vectoral Co-A coupling), EC 6.2.1.3
   ATP [cytosol] + CoA [cytosol] + H+ [extracellular space] + Palmitate [extracellular space] => PPi [cytosol] + 2 H+ [cytosol] + AMP [cytosol] + Palmitoyl-CoA [cytosol]
   Genes: NZ_CP043808_1_2898746_2900320

15. fatty-acid-CoA ligase (hexadecenoate transport via vectoral Co-A coupling), EC 6.2.1.3
   ATP [cytosol] + CoA [cytosol] + H+ [extracellular space] + hexadecenoate [extracellular space] => PPi [cytosol] + H+ [cytosol] + AMP [cytosol] + Hexadecenoyl-CoA [cytosol]
   Genes: NZ_CP043808_1_2898746_2900320

16. fatty-acid-CoA ligase (octadecanoate transport via vectoral Co-A coupling), EC 6.2.1.3
   ATP [cytosol] + CoA [cytosol] + H+ [extracellular space] + ocdca [extracellular space] => PPi [cytosol] + 2 H+ [cytosol] + AMP [cytosol] + strcoa [cytosol]
   Genes: NZ_CP043808_1_2898746_2900320

17. fatty-acid-CoA ligase (octadecenoate transport via vectoral Co-A coupling), EC 6.2.1.3
   ATP [cytosol] + CoA [cytosol] + H+ [extracellular space] + octadecenoate [extracellular space] => PPi [cytosol] + H+ [cytosol] + AMP [cytosol] + Octadecenoyl-CoA [cytosol]
   Genes: NZ_CP043808_1_2898746_2900320

18. fatty-acid-CoA ligase (hexanoate transport via vectoral Co-A coupling), EC 6.2.1.3
   ATP [cytosol] + CoA [cytosol] + H+ [extracellular space] + Hexanoate [extracellular space] => PPi [cytosol] + 2 H+ [cytosol] + AMP [cytosol] + Hexanoyl-CoA [cytosol]
   Genes: NZ_CP043808_1_2898746_2900320

19. fatty-acid-CoA ligase (octanoate transport via vectoral Co-A coupling), EC 6.2.1.3
   ATP [cytosol] + CoA [cytosol] + H+ [extracellular space] + octanoate [extracellular space] => PPi [cytosol] + 2 H+ [cytosol] + AMP [cytosol] + Octanoyl-CoA [cytosol]
   Genes: NZ_CP043808_1_2898746_2900320

20. octanoyl-CoA ligase, EC 6.2.1.3
   ATP + CoA + octanoate => PPi + H+ + AMP + Octanoyl-CoA  (cytosol)
   Genes: NZ_CP043808_1_2898746_2900320

21. fatty-acid--CoA ligase (octadecynoate), EC 6.2.1.3
   ATP + CoA + octadecynoate => PPi + AMP + Octadecynoyl-CoA  (cytosol)
   Genes: NZ_CP043808_1_2898746_2900320

22. acyl-coenzyme A ligase, EC 6.2.1.3
   ATP + CoA + ocdca => PPi + H+ + AMP + strcoa  (cytosol)
   Genes: NZ_CP043808_1_2898746_2900320

23. acyl-coenzyme A ligase, EC 6.2.1.3
   ATP + CoA + ddca => PPi + H+ + AMP + Lauroyl-CoA  (cytosol)
   Genes: NZ_CP043808_1_2898746_2900320

24. fatty-acid--CoA ligase (decanoate), peroxisomal, EC 6.2.1.3
   ATP + CoA + Decanoate => PPi + H+ + AMP + Decanoyl-CoA  (cytosol)
   Genes: NZ_CP043808_1_2898746_2900320

25. fatty-acid--CoA ligase (Iso-C16:1), EC 6.2.1.3
   ATP + CoA + Fatty acid (Iso-C16:1) <=> PPi + H+ + AMP + Iso-C16:1 CoA  (cytosol)
   Genes: NZ_CP043808_1_2898746_2900320

26. fatty-acid--CoA ligase (anteiso-C17:1), EC 6.2.1.3
   ATP + CoA + Fatty acid (Anteiso-C17:1) <=> PPi + H+ + AMP + Anteiso-C17:1 CoA  (cytosol)
   Genes: NZ_CP043808_1_2898746_2900320

27. fatty-acid--CoA ligase (Iso-C17:1), EC 6.2.1.3
   ATP + CoA + Fatty acid (Iso-C17:1) <=> PPi + H+ + AMP + Iso-C17:1 CoA  (cytosol)
   Genes: NZ_CP043808_1_2898746_2900320

28. fatty-acid--CoA ligase (Iso-C14:0), EC 6.2.1.3
   ATP + CoA + fa1 => PPi + AMP + Iso-C14:0 CoA  (cytosol)
   Genes: NZ_CP043808_1_2898746_2900320

29. fatty-acid--CoA ligase (anteiso-C15:0), EC 6.2.1.3
   ATP + CoA + fa4 => PPi + AMP + Anteiso-C15:0 CoA  (cytosol)
   Genes: NZ_CP043808_1_2898746_2900320

30. fatty-acid--CoA ligase (Iso-C15:0), EC 6.2.1.3
   ATP + CoA + fa3 => PPi + AMP + Iso-C15:0 CoA  (cytosol)
   Genes: NZ_CP043808_1_2898746_2900320

31. fatty-acid--CoA ligase (Iso-C16:0), EC 6.2.1.3
   ATP + CoA + fa6 => PPi + AMP + Iso-C16:0 CoA  (cytosol)
   Genes: NZ_CP043808_1_2898746_2900320

32. fatty-acid--CoA ligase (Iso-C17:0), EC 6.2.1.3
   ATP + CoA + fa11 => PPi + AMP + Iso-C17:0 CoA  (cytosol)
   Genes: NZ_CP043808_1_2898746_2900320

33. acyl coa transferase (c18:1(c9)), EC 6.2.1.3
   ATP + CoA + Oleate => PPi + H+ + AMP + cis-octadec-9-enoyl-coa  (cytosol)
   Genes: NZ_CP043808_1_2898746_2900320

Subsystem: linoleate biosynthesis II (animals)